One subsystem of SRR9220107.asm1 (Gibbons-Lab/2021_microbiome_course_data), a genome-scale metabolic model of an organism or community that the file does not name: 7 reactions and 7 genes.
The model file names no subsystems; reactions are grouped by the subsystem or pathway that their identifiers have in BiGG, VMH, KEGG or MetaCyc, so a group may be only a fragment of its pathway.

1. Adenylate kinase (d form)
   DAMP + DATP <-> 2 DADP  (cytosol)
   Genes: k141_227_6

2. 3'-Phospho-5'-adenylyl sulfate 3'-phosphohydrolase, EC 3.1.3.7
   H2O + 3'-Phosphoadenylyl sulfate -> Adenosine 5'-phosphosulfate + Phosphate  (cytosol)
   Genes: k141_19_18

3. Adenylate kinase
   CMP + CTP <-> 2 CDP  (cytosol)
   Genes: k141_227_6

4. Adenylate kinase
   CTP + DCMP <-> CDP + DCDP  (cytosol)
   Genes: k141_227_6

5. Nucleoside-diphosphatase (dUDP), EC 3.6.1.23
   DUDP + H2O -> DUMP + H+ + Phosphate  (cytosol)
   Genes: k141_259_26

6. Nucleoside-diphosphate kinase (ATP dIDP), EC 2.7.4.6
   ATP + DIDP; 2'-deoxyinosine-5'-diphosphate(3-) <-> ADP + DITP(4-)  (cytosol)
   Genes: k141_118_65

7. Sulfate adenylyltransferase, EC 2.7.7.4
   ATP + H+ + Sulfate -> Adenosine 5'-phosphosulfate + Diphosphate  (cytosol)
   Genes: k141_54_96 or (k141_54_97 and k141_54_98)

Genes: k141_227_6, k141_19_18, k141_259_26, k141_118_65, k141_54_96, k141_54_97, k141_54_98

Subsystem: Nucleotides